L-lysine biosynthesis III in an organism or community that the file does not name
Subsystem of IAI1 (AuReMe/MeneVal), a genome-scale metabolic model of an organism or community that the file does not name. It holds 6 reactions and 9 genes.

reaction | equation | compartment | EC | gene rule | PMID
aspartate-semialdehyde dehydrogenase, NAD(P)-binding | NADP+ + L-aspartate 4-semialdehyde + phosphate ⇌ L-aspartyl-4-phosphate + NADPH + H+ | cytosol | - | (ECIAI1_2396) or (ECIAI1_3579) | -
fused aspartokinase I; homoserine dehydrogenase I | L-aspartate + ATP → L-aspartyl-4-phosphate + ADP | cytosol | - | (ECIAI1_4149) or (ECIAI1_0002) or (ECIAI1_4249) or (ECIAI1_2509) | -
diaminopimelate decarboxylase, PLP-binding | meso-diaminopimelate + H+ → L-lysine + CO2 | cytosol | - | ECIAI1_2948 | -
dihydrodipicolinate synthase | pyruvate + L-aspartate 4-semialdehyde → (2S,4S)-4-hydroxy-2,3,4,5-tetrahydrodipicolinate + H2O + H+ | cytosol | - | ECIAI1_2529 | -
dihydrodipicolinate reductase | (2S,4S)-4-hydroxy-2,3,4,5-tetrahydrodipicolinate + NAD(P)H + H+ → (S)-2,3,4,5-tetrahydrodipicolinate + NAD(P)+ + H2O | cytosol | - | ECIAI1_0032 | -
rxn03012 | H+ + (S)-2,3,4,5-tetrahydrodipicolinate + H2O ⇌ L-α-amino-ε-keto-pimelate | cytosol | - | - | -